A KEGG organism pathway
Organism: Campylobacter peloridis (Prokaryotes > Bacteria > Campylobacterota > Campylobacter)
Genes are placed on KEGG's reference pathway by orthology. The organism may not use every step.

Reactions
- 2-Hydroxymuconate <=> gamma-Oxalocrotonate (R03966, EC 5.3.2.6). Catalysed by 4-oxalocrotonate tautomerase: CPEL_1506.
- 2-Hydroxy-5-methyl-cis,cis-muconate <=> 2-Oxo-5-methyl-cis-muconate (R05389, EC 5.3.2.6). Catalysed by 4-oxalocrotonate tautomerase: CPEL_1506.
- Phenol => 4-Hydroxybenzoate. 4-Hydroxybenzoate <=> Phenol + CO2 (R01238, EC 4.1.1.61). Catalysed by flavin prenyltransferase: ubiX (CPEL_0814).

Name of this pathway: Degradation of aromatic compounds - Campylobacter peloridis
KEGG pathway cpel01220
Class: Pathway map

Microorganisms are known to be capable of degrading diverse chemical substances including man-made chemicals in the environment that are mostly aromatic compounds. This diagram illustrates combination patterns of reaction modules for biodegradation of aromatic compounds, consisting of three main types of ring dihydroxylation modules, followed by meta- or ortho-cleavage modules, together with an optional preprocessing module for converting methyl group to carboxyl group on the aromatic ring.
